EMBL GEMs Actinomyces johnsonii F0542: Arginine and proline metabolism
Organism: Actinomyces johnsonii F0542
18 reactions and 16 genes.
The model file names no subsystems; reactions are grouped by the subsystem or pathway that their identifiers have in BiGG, VMH, KEGG or MetaCyc, so a group may be only a fragment of its pathway.

1. Acetylornithine transaminase, EC 2.6.1.11
   N2-Acetyl-L-ornithine + 2-Oxoglutarate <=> N-Acetyl-L-glutamate 5-semialdehyde + L-Glutamate  (cytosol)
   Genes: WP_034471659.1

2. N-acetyl-g-glutamyl-phosphate reductase, EC 1.2.1.38
   N-Acetyl-L-glutamate 5-semialdehyde + NADP+ + Phosphate <=> N-Acetyl-L-glutamyl 5-phosphate + H+ + NADPH  (cytosol)
   Genes: WP_034471645.1

3. N-acetylornithine deacetylase
   N-Acetyl-L-glutamate 5-semialdehyde + H2O => Acetate + L-Glutamate 5-semialdehyde  (cytosol)

4. L-glutamate 5-semialdehyde dehydratase (spontaneous)
   L-Glutamate 5-semialdehyde => 1-Pyrroline-5-carboxylate + H+ + H2O  (cytosol)
   Genes: none (spontaneous)

5. Pyrroline-5-carboxylate reductase, EC 1.5.1.2
   1-Pyrroline-5-carboxylate + 2 H+ + NADPH => NADP+ + L-Proline  (cytosol)
   Genes: WP_021610211.1

6. Pyrroline-5-carboxylate reductase(nadh), EC 1.5.99.8
   1-Pyrroline-5-carboxylate + 2 H+ + NADH => NAD+ + L-Proline  (cytosol)
   Genes: WP_021610211.1

7. N-acetylglutamate synthase, EC 2.3.1.1
   Acetyl-CoA + L-Glutamate => N-Acetyl-L-glutamate + CoA + H+  (cytosol)
   Genes: WP_021607970.1 or WP_021608505.1

8. Acetylglutamate kinase, EC 2.7.2.8
   N-Acetyl-L-glutamate + ATP => N-Acetyl-L-glutamyl 5-phosphate + ADP  (cytosol)
   Genes: WP_009232031.1

9. Glutamate 5-kinase, EC 2.7.2.11
   ATP + L-Glutamate => ADP + L-Glutamate 5-phosphate  (cytosol)
   Genes: WP_051263588.1

10. Glutamate 5 semialdehyde dehydrogenase, EC 1.2.1.41
   L-Glutamate 5-phosphate + H+ + NADH => L-Glutamate 5-semialdehyde + NAD+ + Phosphate  (cytosol)

11. Adenosylmethionine decarboxylase, EC 4.1.1.50
   S-Adenosyl-L-methionine + H+ => S-Adenosylmethioninamine + CO2  (cytosol)
   Genes: WP_021610531.1

12. Spermidine synthase, EC 2.5.1.16
   S-Adenosylmethioninamine + Putrescine => 5-Methylthioadenosine + H+ + Spermidine  (cytosol)
   Genes: WP_009233174.1

13. Methylthioadenosine nucleosidase, EC 3.2.2.9
   5-Methylthioadenosine + H2O => 5-Methylthio-D-ribose + Adenine  (cytosol)
   Genes: WP_009232651.1

14. Agmatinase, EC 3.5.3.11
   Agmatine + H2O => Putrescine + Urea  (cytosol)
   Genes: WP_021609343.1

15. Carbamoyl-phosphate synthase (glutamine-hydrolysing), EC 6.3.5.5
   2 ATP + L-Glutamine + H2O + Bicarbonate => 2 ADP + Carbamoyl phosphate + L-Glutamate + 2 H+ + Phosphate  (cytosol)
   Genes: WP_021609276.1 or WP_021609277.1

16. Ornithine carbamoyltransferase, EC 2.1.3.3
   Carbamoyl phosphate + Ornithine <=> L-Citrulline + H+ + Phosphate  (cytosol)
   Genes: WP_021609271.1

17. Argininosuccinate synthase, EC 6.3.4.5
   L-Aspartate + ATP + L-Citrulline => AMP + N(omega)-(L-Arginino)succinate + H+ + Diphosphate  (cytosol)
   Genes: WP_009232028.1

18. Argininosuccinate lyase, EC 4.3.2.1
   N(omega)-(L-Arginino)succinate <=> L-Arginine + Fumarate  (cytosol)
   Genes: WP_051263468.1

Genes: WP_009232031.1, WP_021607970.1, WP_021608505.1, WP_034471659.1, WP_021610531.1, WP_021609343.1, WP_034471645.1, WP_051263468.1, WP_009232028.1, WP_021609276.1, WP_021609277.1, WP_051263588.1, WP_009232651.1, WP_021609271.1, WP_021610211.1, WP_009233174.1